Citric acid cycle in Clostridium clostridioforme 90A1
Subsystem of AGORA2 Clostridium clostridioforme 90A1, a genome-scale metabolic model of Clostridium clostridioforme 90A1, version 2.01. It holds 17 reactions and 16 genes.

1. aconitase (half-reaction A, Citrate hydro-lyase), EC 4.2.1.3
   Citrate <=> cis-Aconitate + H2O  (cytosol)
   MetaNetX MNXR443

2. aconitase (half-reaction B, Isocitrate hydro-lyase), EC 4.2.1.3
   cis-Aconitate + H2O <=> Isocitrate  (cytosol)
   MetaNetX MNXR30609

3. isocitrate dehydrogenase NAD irreversible
   Isocitrate + NAD+ => 2-Oxoglutarate + CO2 + NADH  (cytosol)

4. 2-oxoglutarate dehydrogenase, EC 1.2.4.2
   2-Oxoglutarate + H+ + Thiamine diphosphate => 3-Carboxy-1-hydroxypropyl-ThPP + CO2  (cytosol)
   Genes: 999403.4.5909_13.peg
   MetaNetX MNXR70375

5. 3-Carboxy-1-hydroxypropyl-ThPP:lipoamide, EC 1.2.4.2
   3-Carboxy-1-hydroxypropyl-ThPP + lipoamide <=> S-Succinyldihydrolipoamide + Thiamine diphosphate  (cytosol)
   Genes: 999403.4.5909_13.peg
   MetaNetX MNXR79613

6. Isocitrate Dehydrogenase (NADP), EC 1.1.1.42
   Isocitrate + NADP+ => 2-Oxoglutarate + CO2 + NADPH  (cytosol)
   Genes: 999403.4.5329_7.peg

7. Citrate Lyase, EC 4.1.3.6
   Citrate => Acetate + Oxaloacetate  (cytosol)
   Genes: (HMPREF1087_RS27315 or HMPREF1087_RS27260) or (HMPREF1087_RS27265 or HMPREF1087_RS27310) or (HMPREF1087_RS27320 or HMPREF1087_RS27255)
   Rhea 10763; KEGG R00362; MetaNetX MNXR96731

8. ITP oxaloacetate carboxy lyase adding ITP phosphoenolpyruvate forming, irreversible
   ITP(3-) + Oxaloacetate => CO2 + IDP(3-) + Phosphoenolpyruvate  (cytosol)
   Genes: WP_002583883.1 or HMPREF1087_RS06965

9. Oxaloacetate keto-enol-isomerase
   Oxaloacetate <=> enol-Oxaloacetate  (cytosol)
   Genes: WP_002584851.1

10. Oxaloacetate synthase, reversible, EC 2.3.3.1, 2.3.3.3, 4.1.3.7
   Citrate + CoA + H+ <=> Acetyl-CoA + H2O + Oxaloacetate  (cytosol)
   Genes: 999403.4.168.peg or 999403.4.643.peg
   MetaNetX MNXR1298

11. phosphoenolpyruvate carboxykinase, EC 4.1.1.49
   ATP + Oxaloacetate => ADP + CO2 + Phosphoenolpyruvate  (cytosol)
   Genes: 999403.4.1437_20.peg

12. succinate dehyrdogenase, EC 1.3.99.1
   FADH2 + Ubiquinone-8 <=> FAD + Ubiquinol-8  (cytosol)
   Genes: HMPREF1087_RS19425 and unknown gene
   MetaNetX MNXR84240

13. succinyl-CoA:enzyme N6-(dihydrolipoyl)lysine S-succinyltransferase, irreversible
   dihydrolipoamide + Succinyl-CoA => S-Succinyldihydrolipoamide + CoA  (cytosol)
   Genes: 999403.4.5909_13.peg

14. fumarate reductase, EC 1.3.99.1
   Fumarate + Menaquinol 8 => Menaquinone 8 + Succinate  (cytosol)
   Genes: HMPREF1087_RS19425 or (unknown gene and HMPREF1087_RS19425)
   MetaNetX MNXR26704

15. succinate dehydrogenase, EC 1.3.5.2
   FAD + Succinate <=> FADH2 + Fumarate  (cytosol)
   Genes: unknown genes and HMPREF1087_RS19425
   MetaNetX MNXR82874

16. fumarate reductase, EC 1.3.99.1
   Fumarate + Ubiquinol-8 => Ubiquinone-8 + Succinate  (cytosol)

17. Fumarase, EC 4.2.1.2
   Fumarate + H2O <=> L-malate  (cytosol)
   Genes: 999403.4.71_36.peg
   Rhea 12463; KEGG R01082; MetaNetX MNXR99705

Genes: 999403.4.5909_13.peg, HMPREF1087_RS27315, HMPREF1087_RS27260, HMPREF1087_RS27265, HMPREF1087_RS27310, HMPREF1087_RS27320, HMPREF1087_RS27255, HMPREF1087_RS19425, 999403.4.71_36.peg, 999403.4.5329_7.peg, WP_002583883.1, HMPREF1087_RS06965, WP_002584851.1, 999403.4.168.peg, 999403.4.643.peg, 999403.4.1437_20.peg